glutamate degradation X in an organism or community that the file does not name
Subsystem of ViNE_precursor (diCenzo-GC/ViNE_Reconstruction), a genome-scale metabolic model of an organism or community that the file does not name. It holds 42 reactions and 35 genes.

- Leave_GLT + Leave_NAD + Leave_WATER ⇌ 2 Leave_PROTON + Leave_2-KETOGLUTARATE + Leave_NADH + Leave_AMMONIA in the H. glutamate dehydrogenase [NAD(P)+], encoded by Leave_MtrunA17Chr8g0341541 or Leave_MtrunA17Chr5g0399821 or Leave_MtrunA17Chr4g0055521.
- Leave_GLT + Leave_WATER + Leave_NADP ⇌ 2 Leave_PROTON + Leave_2-KETOGLUTARATE + Leave_NADPH + Leave_AMMONIA in the H. glutamate dehydrogenase [NAD(P)+], encoded by Leave_MtrunA17Chr8g0341541 or Leave_MtrunA17Chr5g0399821 or Leave_MtrunA17Chr4g0055521.
- Leave_WATER + Leave_NAD + Leave_GLT ⇌ Leave_2-KETOGLUTARATE + 2 Leave_PROTON + Leave_NADH + Leave_AMMONIA in the M. glutamate dehydrogenase [NAD(P)+], encoded by Leave_MtrunA17Chr8g0341541 or Leave_MtrunA17Chr5g0399821 or Leave_MtrunA17Chr7g0253311 or Leave_MtrunA17Chr6g0461461 or Leave_MtrunA17Chr4g0055521.
- Leave_WATER + Leave_NADP + Leave_GLT ⇌ Leave_2-KETOGLUTARATE + 2 Leave_PROTON + Leave_NADPH + Leave_AMMONIA in the M. glutamate dehydrogenase [NAD(P)+], encoded by Leave_MtrunA17Chr8g0341541 or Leave_MtrunA17Chr5g0399821 or Leave_MtrunA17Chr7g0253311 or Leave_MtrunA17Chr6g0461461 or Leave_MtrunA17Chr4g0055521.
- Leave_WATER + Leave_GLT + Leave_NAD ⇌ 2 Leave_PROTON + Leave_2-KETOGLUTARATE + Leave_NADH + Leave_AMMONIA in the V. glutamate dehydrogenase [NAD(P)+], encoded by Leave_MtrunA17Chr8g0341541 or Leave_MtrunA17Chr5g0399821 or Leave_MtrunA17Chr7g0253311 or Leave_MtrunA17Chr6g0461461 or Leave_MtrunA17Chr4g0055521.
- Leave_NADP + Leave_WATER + Leave_GLT ⇌ 2 Leave_PROTON + Leave_NADPH + Leave_2-KETOGLUTARATE + Leave_AMMONIA in the V. glutamate dehydrogenase [NAD(P)+], encoded by Leave_MtrunA17Chr8g0341541 or Leave_MtrunA17Chr5g0399821 or Leave_MtrunA17Chr7g0253311 or Leave_MtrunA17Chr6g0461461 or Leave_MtrunA17Chr4g0055521.
- Root_GLT + Root_NAD + Root_WATER ⇌ 2 Root_PROTON + Root_2-KETOGLUTARATE + Root_NADH + Root_AMMONIA in the H. glutamate dehydrogenase [NAD(P)+], encoded by Root_MtrunA17Chr8g0341541 or Root_MtrunA17Chr5g0399821 or Root_MtrunA17Chr4g0055521.
- Root_GLT + Root_WATER + Root_NADP ⇌ 2 Root_PROTON + Root_2-KETOGLUTARATE + Root_NADPH + Root_AMMONIA in the H. glutamate dehydrogenase [NAD(P)+], encoded by Root_MtrunA17Chr8g0341541 or Root_MtrunA17Chr5g0399821 or Root_MtrunA17Chr4g0055521.
- Root_WATER + Root_NAD + Root_GLT ⇌ Root_2-KETOGLUTARATE + 2 Root_PROTON + Root_NADH + Root_AMMONIA in the M. glutamate dehydrogenase [NAD(P)+], encoded by Root_MtrunA17Chr8g0341541 or Root_MtrunA17Chr5g0399821 or Root_MtrunA17Chr7g0253311 or Root_MtrunA17Chr6g0461461 or Root_MtrunA17Chr4g0055521.
- Root_WATER + Root_NADP + Root_GLT ⇌ Root_2-KETOGLUTARATE + 2 Root_PROTON + Root_NADPH + Root_AMMONIA in the M. glutamate dehydrogenase [NAD(P)+], encoded by Root_MtrunA17Chr8g0341541 or Root_MtrunA17Chr5g0399821 or Root_MtrunA17Chr7g0253311 or Root_MtrunA17Chr6g0461461 or Root_MtrunA17Chr4g0055521.
- Root_WATER + Root_GLT + Root_NAD ⇌ 2 Root_PROTON + Root_2-KETOGLUTARATE + Root_NADH + Root_AMMONIA in the V. glutamate dehydrogenase [NAD(P)+], encoded by Root_MtrunA17Chr8g0341541 or Root_MtrunA17Chr5g0399821 or Root_MtrunA17Chr7g0253311 or Root_MtrunA17Chr6g0461461 or Root_MtrunA17Chr4g0055521.
- Root_NADP + Root_WATER + Root_GLT ⇌ 2 Root_PROTON + Root_NADPH + Root_2-KETOGLUTARATE + Root_AMMONIA in the V. glutamate dehydrogenase [NAD(P)+], encoded by Root_MtrunA17Chr8g0341541 or Root_MtrunA17Chr5g0399821 or Root_MtrunA17Chr7g0253311 or Root_MtrunA17Chr6g0461461 or Root_MtrunA17Chr4g0055521.
- NoduleI_WATER + NoduleI_GLT + NoduleI_NAD ⇌ 2 NoduleI_PROTON + NoduleI_2-KETOGLUTARATE + NoduleI_NADH + NoduleI_AMMONIA in the H. glutamate dehydrogenase [NAD(P)+], encoded by NoduleI_MtrunA17Chr8g0341541 or NoduleI_MtrunA17Chr5g0399821 or NoduleI_MtrunA17Chr4g0055521.
- NoduleI_WATER + NoduleI_GLT + NoduleI_NADP ⇌ 2 NoduleI_PROTON + NoduleI_2-KETOGLUTARATE + NoduleI_NADPH + NoduleI_AMMONIA in the H. glutamate dehydrogenase [NAD(P)+], encoded by NoduleI_MtrunA17Chr8g0341541 or NoduleI_MtrunA17Chr5g0399821 or NoduleI_MtrunA17Chr4g0055521.
- NoduleI_WATER + NoduleI_NAD + NoduleI_GLT ⇌ NoduleI_2-KETOGLUTARATE + 2 NoduleI_PROTON + NoduleI_NADH + NoduleI_AMMONIA in the M. glutamate dehydrogenase [NAD(P)+], encoded by NoduleI_MtrunA17Chr8g0341541 or NoduleI_MtrunA17Chr5g0399821 or NoduleI_MtrunA17Chr7g0253311 or NoduleI_MtrunA17Chr6g0461461 or NoduleI_MtrunA17Chr4g0055521.
- NoduleI_WATER + NoduleI_NADP + NoduleI_GLT ⇌ NoduleI_2-KETOGLUTARATE + 2 NoduleI_PROTON + NoduleI_NADPH + NoduleI_AMMONIA in the M. glutamate dehydrogenase [NAD(P)+], encoded by NoduleI_MtrunA17Chr8g0341541 or NoduleI_MtrunA17Chr5g0399821 or NoduleI_MtrunA17Chr7g0253311 or NoduleI_MtrunA17Chr6g0461461 or NoduleI_MtrunA17Chr4g0055521.
- NoduleI_WATER + NoduleI_NAD + NoduleI_GLT ⇌ 2 NoduleI_PROTON + NoduleI_2-KETOGLUTARATE + NoduleI_NADH + NoduleI_AMMONIA in the V. glutamate dehydrogenase [NAD(P)+], encoded by NoduleI_MtrunA17Chr8g0341541 or NoduleI_MtrunA17Chr5g0399821 or NoduleI_MtrunA17Chr7g0253311 or NoduleI_MtrunA17Chr6g0461461 or NoduleI_MtrunA17Chr4g0055521.
- NoduleI_WATER + NoduleI_NADP + NoduleI_GLT ⇌ 2 NoduleI_PROTON + NoduleI_NADPH + NoduleI_2-KETOGLUTARATE + NoduleI_AMMONIA in the V. glutamate dehydrogenase [NAD(P)+], encoded by NoduleI_MtrunA17Chr8g0341541 or NoduleI_MtrunA17Chr5g0399821 or NoduleI_MtrunA17Chr7g0253311 or NoduleI_MtrunA17Chr6g0461461 or NoduleI_MtrunA17Chr4g0055521.
- NoduleIId_WATER + NoduleIId_GLT + NoduleIId_NAD ⇌ 2 NoduleIId_PROTON + NoduleIId_2-KETOGLUTARATE + NoduleIId_NADH + NoduleIId_AMMONIA in the H. glutamate dehydrogenase [NAD(P)+], encoded by NoduleIId_MtrunA17Chr8g0341541 or NoduleIId_MtrunA17Chr5g0399821 or NoduleIId_MtrunA17Chr4g0055521.
- NoduleIId_WATER + NoduleIId_GLT + NoduleIId_NADP ⇌ 2 NoduleIId_PROTON + NoduleIId_2-KETOGLUTARATE + NoduleIId_NADPH + NoduleIId_AMMONIA in the H. glutamate dehydrogenase [NAD(P)+], encoded by NoduleIId_MtrunA17Chr8g0341541 or NoduleIId_MtrunA17Chr5g0399821 or NoduleIId_MtrunA17Chr4g0055521.
- NoduleIId_WATER + NoduleIId_NAD + NoduleIId_GLT ⇌ NoduleIId_2-KETOGLUTARATE + 2 NoduleIId_PROTON + NoduleIId_NADH + NoduleIId_AMMONIA in the M. glutamate dehydrogenase [NAD(P)+], encoded by NoduleIId_MtrunA17Chr8g0341541 or NoduleIId_MtrunA17Chr5g0399821 or NoduleIId_MtrunA17Chr7g0253311 or NoduleIId_MtrunA17Chr6g0461461 or NoduleIId_MtrunA17Chr4g0055521.
- NoduleIId_WATER + NoduleIId_NADP + NoduleIId_GLT ⇌ NoduleIId_2-KETOGLUTARATE + 2 NoduleIId_PROTON + NoduleIId_NADPH + NoduleIId_AMMONIA in the M. glutamate dehydrogenase [NAD(P)+], encoded by NoduleIId_MtrunA17Chr8g0341541 or NoduleIId_MtrunA17Chr5g0399821 or NoduleIId_MtrunA17Chr7g0253311 or NoduleIId_MtrunA17Chr6g0461461 or NoduleIId_MtrunA17Chr4g0055521.
- NoduleIId_WATER + NoduleIId_NAD + NoduleIId_GLT ⇌ 2 NoduleIId_PROTON + NoduleIId_2-KETOGLUTARATE + NoduleIId_NADH + NoduleIId_AMMONIA in the V. glutamate dehydrogenase [NAD(P)+], encoded by NoduleIId_MtrunA17Chr8g0341541 or NoduleIId_MtrunA17Chr5g0399821 or NoduleIId_MtrunA17Chr7g0253311 or NoduleIId_MtrunA17Chr6g0461461 or NoduleIId_MtrunA17Chr4g0055521.
- NoduleIId_WATER + NoduleIId_NADP + NoduleIId_GLT ⇌ 2 NoduleIId_PROTON + NoduleIId_NADPH + NoduleIId_2-KETOGLUTARATE + NoduleIId_AMMONIA in the V. glutamate dehydrogenase [NAD(P)+], encoded by NoduleIId_MtrunA17Chr8g0341541 or NoduleIId_MtrunA17Chr5g0399821 or NoduleIId_MtrunA17Chr7g0253311 or NoduleIId_MtrunA17Chr6g0461461 or NoduleIId_MtrunA17Chr4g0055521.
- NoduleIIp_WATER + NoduleIIp_GLT + NoduleIIp_NAD ⇌ 2 NoduleIIp_PROTON + NoduleIIp_2-KETOGLUTARATE + NoduleIIp_NADH + NoduleIIp_AMMONIA in the H. glutamate dehydrogenase [NAD(P)+], encoded by NoduleIIp_MtrunA17Chr8g0341541 or NoduleIIp_MtrunA17Chr5g0399821 or NoduleIIp_MtrunA17Chr4g0055521.
- NoduleIIp_WATER + NoduleIIp_GLT + NoduleIIp_NADP ⇌ 2 NoduleIIp_PROTON + NoduleIIp_2-KETOGLUTARATE + NoduleIIp_NADPH + NoduleIIp_AMMONIA in the H. glutamate dehydrogenase [NAD(P)+], encoded by NoduleIIp_MtrunA17Chr8g0341541 or NoduleIIp_MtrunA17Chr5g0399821 or NoduleIIp_MtrunA17Chr4g0055521.
- NoduleIIp_WATER + NoduleIIp_NAD + NoduleIIp_GLT ⇌ NoduleIIp_2-KETOGLUTARATE + 2 NoduleIIp_PROTON + NoduleIIp_NADH + NoduleIIp_AMMONIA in the M. glutamate dehydrogenase [NAD(P)+], encoded by NoduleIIp_MtrunA17Chr8g0341541 or NoduleIIp_MtrunA17Chr5g0399821 or NoduleIIp_MtrunA17Chr7g0253311 or NoduleIIp_MtrunA17Chr6g0461461 or NoduleIIp_MtrunA17Chr4g0055521.
- NoduleIIp_WATER + NoduleIIp_NADP + NoduleIIp_GLT ⇌ NoduleIIp_2-KETOGLUTARATE + 2 NoduleIIp_PROTON + NoduleIIp_NADPH + NoduleIIp_AMMONIA in the M. glutamate dehydrogenase [NAD(P)+], encoded by NoduleIIp_MtrunA17Chr8g0341541 or NoduleIIp_MtrunA17Chr5g0399821 or NoduleIIp_MtrunA17Chr7g0253311 or NoduleIIp_MtrunA17Chr6g0461461 or NoduleIIp_MtrunA17Chr4g0055521.
- NoduleIIp_WATER + NoduleIIp_NAD + NoduleIIp_GLT ⇌ 2 NoduleIIp_PROTON + NoduleIIp_2-KETOGLUTARATE + NoduleIIp_NADH + NoduleIIp_AMMONIA in the V. glutamate dehydrogenase [NAD(P)+], encoded by NoduleIIp_MtrunA17Chr8g0341541 or NoduleIIp_MtrunA17Chr5g0399821 or NoduleIIp_MtrunA17Chr7g0253311 or NoduleIIp_MtrunA17Chr6g0461461 or NoduleIIp_MtrunA17Chr4g0055521.
- NoduleIIp_WATER + NoduleIIp_NADP + NoduleIIp_GLT ⇌ 2 NoduleIIp_PROTON + NoduleIIp_NADPH + NoduleIIp_2-KETOGLUTARATE + NoduleIIp_AMMONIA in the V. glutamate dehydrogenase [NAD(P)+], encoded by NoduleIIp_MtrunA17Chr8g0341541 or NoduleIIp_MtrunA17Chr5g0399821 or NoduleIIp_MtrunA17Chr7g0253311 or NoduleIIp_MtrunA17Chr6g0461461 or NoduleIIp_MtrunA17Chr4g0055521.
- NoduleIZ_WATER + NoduleIZ_GLT + NoduleIZ_NAD ⇌ 2 NoduleIZ_PROTON + NoduleIZ_2-KETOGLUTARATE + NoduleIZ_NADH + NoduleIZ_AMMONIA in the H. glutamate dehydrogenase [NAD(P)+], encoded by NoduleIZ_MtrunA17Chr8g0341541 or NoduleIZ_MtrunA17Chr5g0399821 or NoduleIZ_MtrunA17Chr4g0055521.
- NoduleIZ_WATER + NoduleIZ_GLT + NoduleIZ_NADP ⇌ 2 NoduleIZ_PROTON + NoduleIZ_2-KETOGLUTARATE + NoduleIZ_NADPH + NoduleIZ_AMMONIA in the H. glutamate dehydrogenase [NAD(P)+], encoded by NoduleIZ_MtrunA17Chr8g0341541 or NoduleIZ_MtrunA17Chr5g0399821 or NoduleIZ_MtrunA17Chr4g0055521.
- NoduleIZ_WATER + NoduleIZ_NAD + NoduleIZ_GLT ⇌ NoduleIZ_2-KETOGLUTARATE + 2 NoduleIZ_PROTON + NoduleIZ_NADH + NoduleIZ_AMMONIA in the M. glutamate dehydrogenase [NAD(P)+], encoded by NoduleIZ_MtrunA17Chr8g0341541 or NoduleIZ_MtrunA17Chr5g0399821 or NoduleIZ_MtrunA17Chr7g0253311 or NoduleIZ_MtrunA17Chr6g0461461 or NoduleIZ_MtrunA17Chr4g0055521.
- NoduleIZ_WATER + NoduleIZ_NADP + NoduleIZ_GLT ⇌ NoduleIZ_2-KETOGLUTARATE + 2 NoduleIZ_PROTON + NoduleIZ_NADPH + NoduleIZ_AMMONIA in the M. glutamate dehydrogenase [NAD(P)+], encoded by NoduleIZ_MtrunA17Chr8g0341541 or NoduleIZ_MtrunA17Chr5g0399821 or NoduleIZ_MtrunA17Chr7g0253311 or NoduleIZ_MtrunA17Chr6g0461461 or NoduleIZ_MtrunA17Chr4g0055521.
- NoduleIZ_WATER + NoduleIZ_NAD + NoduleIZ_GLT ⇌ 2 NoduleIZ_PROTON + NoduleIZ_2-KETOGLUTARATE + NoduleIZ_NADH + NoduleIZ_AMMONIA in the V. glutamate dehydrogenase [NAD(P)+], encoded by NoduleIZ_MtrunA17Chr8g0341541 or NoduleIZ_MtrunA17Chr5g0399821 or NoduleIZ_MtrunA17Chr7g0253311 or NoduleIZ_MtrunA17Chr6g0461461 or NoduleIZ_MtrunA17Chr4g0055521.
- NoduleIZ_WATER + NoduleIZ_NADP + NoduleIZ_GLT ⇌ 2 NoduleIZ_PROTON + NoduleIZ_NADPH + NoduleIZ_2-KETOGLUTARATE + NoduleIZ_AMMONIA in the V. glutamate dehydrogenase [NAD(P)+], encoded by NoduleIZ_MtrunA17Chr8g0341541 or NoduleIZ_MtrunA17Chr5g0399821 or NoduleIZ_MtrunA17Chr7g0253311 or NoduleIZ_MtrunA17Chr6g0461461 or NoduleIZ_MtrunA17Chr4g0055521.
- NoduleIII_WATER + NoduleIII_GLT + NoduleIII_NAD ⇌ 2 NoduleIII_PROTON + NoduleIII_2-KETOGLUTARATE + NoduleIII_NADH + NoduleIII_AMMONIA in the H. glutamate dehydrogenase [NAD(P)+], encoded by NoduleIII_MtrunA17Chr8g0341541 or NoduleIII_MtrunA17Chr5g0399821 or NoduleIII_MtrunA17Chr4g0055521.
- NoduleIII_WATER + NoduleIII_GLT + NoduleIII_NADP ⇌ 2 NoduleIII_PROTON + NoduleIII_2-KETOGLUTARATE + NoduleIII_NADPH + NoduleIII_AMMONIA in the H. glutamate dehydrogenase [NAD(P)+], encoded by NoduleIII_MtrunA17Chr8g0341541 or NoduleIII_MtrunA17Chr5g0399821 or NoduleIII_MtrunA17Chr4g0055521.
- NoduleIII_WATER + NoduleIII_NAD + NoduleIII_GLT ⇌ NoduleIII_2-KETOGLUTARATE + 2 NoduleIII_PROTON + NoduleIII_NADH + NoduleIII_AMMONIA in the M. glutamate dehydrogenase [NAD(P)+], encoded by NoduleIII_MtrunA17Chr8g0341541 or NoduleIII_MtrunA17Chr5g0399821 or NoduleIII_MtrunA17Chr7g0253311 or NoduleIII_MtrunA17Chr6g0461461 or NoduleIII_MtrunA17Chr4g0055521.
- NoduleIII_WATER + NoduleIII_NADP + NoduleIII_GLT ⇌ NoduleIII_2-KETOGLUTARATE + 2 NoduleIII_PROTON + NoduleIII_NADPH + NoduleIII_AMMONIA in the M. glutamate dehydrogenase [NAD(P)+], encoded by NoduleIII_MtrunA17Chr8g0341541 or NoduleIII_MtrunA17Chr5g0399821 or NoduleIII_MtrunA17Chr7g0253311 or NoduleIII_MtrunA17Chr6g0461461 or NoduleIII_MtrunA17Chr4g0055521.
- NoduleIII_WATER + NoduleIII_NAD + NoduleIII_GLT ⇌ 2 NoduleIII_PROTON + NoduleIII_2-KETOGLUTARATE + NoduleIII_NADH + NoduleIII_AMMONIA in the V. glutamate dehydrogenase [NAD(P)+], encoded by NoduleIII_MtrunA17Chr8g0341541 or NoduleIII_MtrunA17Chr5g0399821 or NoduleIII_MtrunA17Chr7g0253311 or NoduleIII_MtrunA17Chr6g0461461 or NoduleIII_MtrunA17Chr4g0055521.
- NoduleIII_WATER + NoduleIII_NADP + NoduleIII_GLT ⇌ 2 NoduleIII_PROTON + NoduleIII_NADPH + NoduleIII_2-KETOGLUTARATE + NoduleIII_AMMONIA in the V. glutamate dehydrogenase [NAD(P)+], encoded by NoduleIII_MtrunA17Chr8g0341541 or NoduleIII_MtrunA17Chr5g0399821 or NoduleIII_MtrunA17Chr7g0253311 or NoduleIII_MtrunA17Chr6g0461461 or NoduleIII_MtrunA17Chr4g0055521.

Genes: Leave_MtrunA17Chr8g0341541, Leave_MtrunA17Chr5g0399821, Leave_MtrunA17Chr4g0055521, Leave_MtrunA17Chr7g0253311, Leave_MtrunA17Chr6g0461461, Root_MtrunA17Chr8g0341541, Root_MtrunA17Chr5g0399821, Root_MtrunA17Chr4g0055521, Root_MtrunA17Chr7g0253311, Root_MtrunA17Chr6g0461461, NoduleI_MtrunA17Chr8g0341541, NoduleI_MtrunA17Chr5g0399821, NoduleI_MtrunA17Chr4g0055521, NoduleI_MtrunA17Chr7g0253311, NoduleI_MtrunA17Chr6g0461461, NoduleIId_MtrunA17Chr8g0341541, NoduleIId_MtrunA17Chr5g0399821, NoduleIId_MtrunA17Chr4g0055521, NoduleIId_MtrunA17Chr7g0253311, NoduleIId_MtrunA17Chr6g0461461, NoduleIIp_MtrunA17Chr8g0341541, NoduleIIp_MtrunA17Chr5g0399821, NoduleIIp_MtrunA17Chr4g0055521, NoduleIIp_MtrunA17Chr7g0253311, NoduleIIp_MtrunA17Chr6g0461461, NoduleIZ_MtrunA17Chr8g0341541, NoduleIZ_MtrunA17Chr5g0399821, NoduleIZ_MtrunA17Chr4g0055521, NoduleIZ_MtrunA17Chr7g0253311, NoduleIZ_MtrunA17Chr6g0461461, NoduleIII_MtrunA17Chr8g0341541, NoduleIII_MtrunA17Chr5g0399821, NoduleIII_MtrunA17Chr4g0055521, NoduleIII_MtrunA17Chr7g0253311, NoduleIII_MtrunA17Chr6g0461461